One subsystem of KBase model GCF_000590475.1, a genome-scale metabolic model of Stutzerimonas stutzeri: 3 reactions and 4 genes.
The model file names no subsystems; reactions are grouped by the subsystem or pathway that their identifiers have in BiGG, VMH, KEGG or MetaCyc, so a group may be only a fragment of its pathway.

reaction | equation | compartment | EC | gene rule | PMID
ATP:D-xylulose 5-phosphotransferase | ATP + D-Lyxulose <=> ADP + H+ + D-Xylulose5-phosphate | cytosol | 2.7.1.17 | CH92_RS12015 | -
UTP:alpha-D-glucose-1-phosphate uridylyltransferase | UTP + Glucose-1-phosphate <=> PPi + UDP-glucose | cytosol | 2.7.7.9 | CH92_RS11035 | -
2,5-dioxopentanoate:NADP+ 5-oxidoreductase | H2O + NADP + 2,5-Dioxopentanoate => NADPH + 2-Oxoglutarate + 2 H+ | cytosol | 1.2.1.26, 1.2.1.3 | CH92_RS12350 and CH92_RS10975 | -

Subsystem: Pentose and glucuronate interconversions